A KEGG organism pathway
Organism: Serratia sp. UGAL515B_01 (Prokaryotes > Bacteria > Enterobacteria > Serratia)
The steps and any description are KEGG's general ones. This genome's genes are matched to them by orthology.
Only part of this genome's gene assignments is listed here.

[Reaction sequence 1 (genes listed for only part of it)]
Step 1: Nitrate => Nitrite. Nitrite + Acceptor + H2O <=> Nitrate + Reduced acceptor (R00798, EC 1.7.99.-). Catalysed by nitrate reductase (cytochrome): napA (OK023_10885). Alternatively: 2 Ferrocytochrome + Nitrate <=> 2 Ferricytochrome + Nitrite + H2O (R03071, EC 1.9.6.1). Catalysed by nitrate reductase (cytochrome): napA.
Step 2: Nitrite => Ammonia. Reaction R00787 or R05712.

[Further reactions]
* Ammonia => L-Glutamine. ATP + L-Glutamate + Ammonia <=> ADP + Orthophosphate + L-Glutamine (R00253, EC 6.3.1.2). Catalysed by glutamine synthetase: glnA (OK023_17170).
* L-Glutamate <=> Ammonia. L-Glutamate + NADP+ + H2O <=> 2-Oxoglutarate + Ammonia + NADPH + H+ (R00248, EC 1.4.1.13, 1.4.1.4). Catalysed by glutamate dehydrogenase (NADP+): gdhA (OK023_16690); glutamate synthase (NADPH) large chain: gltB (OK023_15190).
* L-Glutamine => L-Glutamate. 2 L-Glutamate + NADP+ <=> L-Glutamine + 2-Oxoglutarate + NADPH + H+ (R00114, EC 1.4.1.13). Catalysed by glutamate synthase (NADPH) large chain: gltB.
* Hydroxylamine => Ammonia. Ammonia + NAD+ + H2O <=> Hydroxylamine + NADH + H+ (R00143, EC 1.7.99.1). Catalysed by hydroxylamine reductase: hcp (OK023_05760).

This pathway is Nitrogen metabolism - Serratia sp. UGAL515B_01.
KEGG pathway seru00910
Class: Metabolism > Energy metabolism

[Modules complete in this genome]
* Dissimilatory nitrate reduction, nitrate => ammonia (M00530)
